AGORA2 Streptococcus agalactiae GB00955: Tetrahydrobiopterin metabolism
Organism: Streptococcus agalactiae GB00955
4 reactions and 4 genes.

1. GTP Cyclohydrolase I (GTPCI), EC 3.5.4.16
   GTP + H2O => 7,8-dihydroneopterin 3-triphosphate(4-) + Formate + H+  (cytosol)
   Genes: 1154960.3.1676_1.peg

2. Tetrahydrobiopterin-4A-Carbinolamine Dehydratase (THBPT4ACAMDASE)
   4a-hydroxytetrahydrobiopterin => 6,7-dihydrobiopterin + H2O  (cytosol)
   Genes: WP_000403414.1

3. 6, 7-Dihydropteridine Reductase (DHPR), EC 1.5.1.34
   6,7-dihydrobiopterin + H+ + NADH => NAD+ + 5,6,7,8-tetrahydrobiopterin  (cytosol)
   Genes: SAG0369_RS118180 or SAG0369_RS113540

4. NADPH:6, 7-Dihydropteridine Oxidoreductase Ec:1.5.1.34 (r0398)
   6,7-dihydrobiopterin + H+ + NADPH => NADP+ + 5,6,7,8-tetrahydrobiopterin  (cytosol)
   Genes: SAG0369_RS113540 or SAG0369_RS118180

Genes: SAG0369_RS118180, SAG0369_RS113540, 1154960.3.1676_1.peg, WP_000403414.1